Fatty Acid Degradation in Amycolatopsis mediterranei U32
Subsystem of KBase model GCF_000196835.1, a genome-scale metabolic model of Amycolatopsis mediterranei U32. It holds 7 reactions and 65 genes.
The model file names no subsystems; reactions are grouped by the subsystem or pathway that their identifiers have in BiGG, VMH, KEGG or MetaCyc, so a group may be only a fragment of its pathway.

1. (S)-3-Hydroxybutanoyl-CoA:NAD+ oxidoreductase, EC 1.1.1.211, 1.1.1.35
   NAD + (S)-3-Hydroxybutyryl-CoA <-> NADH + H+ + Acetoacetyl-CoA  (cytosol)
   Genes: AMED_6369 and AMED_9025 and AMED_3853 and AMED_7745 and AMED_7893 and AMED_8937 and AMED_3267 and AMED_4061 and AMED_2630 and AMED_7194
   KEGG R01975

2. Acetyl-CoA:acetyl-CoA C-acetyltransferase, EC 2.3.1.9
   2 Acetyl-CoA <-> CoA + Acetoacetyl-CoA  (cytosol)
   Genes: AMED_7894 or (AMED_8108 and AMED_3836 and AMED_3382 and AMED_3855 and AMED_7200 and AMED_7190 and AMED_6955 and AMED_2631 and AMED_4613 and AMED_9234 and AMED_1859 and AMED_1578 and AMED_2555) or (AMED_8108 and AMED_7190 and AMED_3855 and AMED_7200 and AMED_3836 and AMED_3382 and AMED_9234 and AMED_1859 and AMED_1578 and AMED_4613)
   KEGG R00238

3. acyl-CoA dehydrogenase (octanoyl-CoA)
   NADH + H+ + (2E)-Octenoyl-CoA -> NAD + Octanoyl-CoA  (cytosol)
   Genes: AMED_2143 and AMED_8429 and AMED_5743 and AMED_2509 and AMED_3140 and AMED_0997 and AMED_3138

4. acyl-CoA dehydrogenase (tetradecanoyl-CoA)
   NADH + H+ + (2E)-Tetradecenoyl-CoA -> NAD + Myristoyl-CoA  (cytosol)
   Genes: AMED_2143 and AMED_8429 and AMED_5743 and AMED_2509 and AMED_3140 and AMED_0997 and AMED_3138

5. (S)-3-Hydroxybutanoyl-CoA 3-epimerase, EC 5.1.2.3
   (S)-3-Hydroxybutyryl-CoA <-> (R)-3-Hydroxybutanoyl-CoA  (cytosol)
   Genes: AMED_2630 and AMED_7893
   KEGG R03276

6. (S)-3-Hydroxybutanoyl-CoA hydro-lyase, EC 4.2.1.-, 4.2.1.17, 4.2.1.55
   (S)-3-Hydroxybutyryl-CoA <-> H2O + Crotonyl-CoA  (cytosol)
   Genes: AMED_3269 and AMED_5287 and AMED_3826 and AMED_3386 and AMED_3129 and AMED_8398 and AMED_7758 and AMED_7192 and AMED_5339 and AMED_4997 and AMED_3856 and AMED_2630 and AMED_7201 and AMED_2481 and AMED_3831 and AMED_5048 and AMED_7221 and AMED_7169 and AMED_3862 and AMED_6970 and AMED_6367 and AMED_3808 and AMED_2020 and AMED_0542 and AMED_7270 and AMED_3863 and AMED_7199 and AMED_2558 and AMED_1614 and AMED_1060 and AMED_2881 and AMED_7205 and AMED_7125
   KEGG R03026

7. Butanoyl-CoA:oxygen 2-oxidoreductase, EC 1.3.3.6, 1.3.8.1, 1.3.99.-
   Crotonyl-CoA + FADH2 -> FAD + H+ + Butyryl-CoA  (cytosol)
   Genes: AMED_7920 and AMED_2886
   KEGG R01175